Propanoate metabolism in Helicobacter pylori Hp H 23
Subsystem of AGORA2 Helicobacter pylori Hp H 23, a genome-scale metabolic model of Helicobacter pylori Hp H 23, version 2.01. It holds 7 reactions and 10 genes.
Reactions are grouped by the subsystem they have in other AGORA2 strains.

1. ATP:branched-chain-fatty-acid 1-phosphotransferase
   ATP + proton + Isobutyrate, 2-Methylpropanoate <-> 2-Methylpropanoyl phosphate + ADP  (cytoplasm)
   Genes: WP_000909668.1

2. (S)-Methylmalonyl-CoA hydrolase
   Water + (S)-methylmalonyl-CoA(5-) <-> Methylmalonate + Coenzyme A + proton  (cytoplasm)
   Genes: AYS70_RS04005
   MetaNetX MNXR84987

3. 3-Oxopropanoate:NADP+ oxidoreductase (decarboxylating, CoA-acetylating)
   Coenzyme A + 3-oxopropanoate + Nicotinamide adenine dinucleotide phosphate <-> proton + Malonyl-CoA + Nicotinamide adenine dinucleotide phosphate - reduced  (cytoplasm)
   Genes: WP_000860881.1 or AYS70_RS06500
   MetaNetX MNXR8994

4. Malonyl CoA pyruvate carboxytransferase
   Malonyl-CoA + Pyruvate <-> Acetyl-CoA + Oxaloacetate  (cytoplasm)
   Genes: AYS70_RS04880 or WP_001124655.1
   MetaNetX MNXR14578

5. S 2 Methyl 3 oxopropanoyl CoA pyruvate carboxyltransferase
   (S)-methylmalonyl-CoA(5-) + Pyruvate <-> Oxaloacetate + Propanoyl-CoA  (cytoplasm)
   Genes: WP_001124655.1 or AYS70_RS04880
   MetaNetX MNXR84576

6. Phosphate acetyltransferase, EC 2.3.1.8
   hydrogenphosphate + Propanoyl-CoA -> Coenzyme A + Propanoyl phosphate  (cytoplasm)
   Genes: AYS70_RS04100 or WP_001191486.1
   MetaNetX MNXR4501

7. Propionate kinase, EC 2.7.2.1
   ADP + Propanoyl phosphate <-> ATP + Propionate  (cytoplasm)
   Genes: AYS70_RS04095 or WP_000404793.1
   MetaNetX MNXR4375